Others in Alcaligenes faecalis subsp. faecalis NCIB 8687
Subsystem of AGORA 1.03 Alcaligenes faecalis subsp. faecalis NCIB 8687, a genome-scale metabolic model of Alcaligenes faecalis subsp. faecalis NCIB 8687. It holds 3 reactions and 11 genes.

- Malonate + proton → acetate + carbon dioxide in the cytosol. Malonate decarboxylase, encoded by (g.24921.CDS.1184) and (g.24921.CDS.3499 or g.24921.CDS.1850) and (g.24921.CDS.1463) and (g.24921.CDS.1658) and (g.24921.CDS.1543) and (g.24921.CDS.3184 or g.24921.CDS.1606) and (g.24921.CDS.1578).
- Nicotinamide adenine dinucleotide phosphate + Protein dithiol ⇌ proton + Nicotinamide adenine dinucleotide phosphate - reduced + Protein disulfide in the cytosol. NADPH protein-disulfide oxidoreductase, encoded by g.24921.CDS.3045.
- Water + Peptide-L-methionine + Oxidized thioredoxin ⇌ Peptide-L-methionine (R)-S-oxide + Reduced thioredoxin in the cytosol. Peptide-methionine thioredoxin-disulfide S-oxidoreductase, encoded by g.24921.CDS.1070.